One subsystem of GCF_000154205.1_ASM15420v1_genomic (zimmmermann-kogadeeva-group/GEMsembler), a genome-scale metabolic model of an organism or community that the file does not name: 3 reactions and 2 genes.

- NADP + 5-10-Methylenetetrahydrofolate <-> NADPH + 5-10-Methenyltetrahydrofolate in the cytosol. 5,10-methylenetetrahydrofolate:NADP+ oxidoreductase (EC 1.5.1.5), encoded by NZ_DS362249.1_239150_240016.
- H2O + 5-10-Methenyltetrahydrofolate <-> H+ + 10-Formyltetrahydrofolate in the cytosol. 5,10-Methenyltetrahydrofolate 5-hydrolase(decyclizing) (EC 3.5.4.9), encoded by NZ_DS362249.1_239150_240016.
- H2O + 10-Formyltetrahydrofolate -> H+ + Formate + Tetrahydrofolate in the cytosol. 10-Formyltetrahydrofolate amidohydrolase (EC 3.5.1.10), encoded by NZ_DS362249.1_174571_173729.

Genes: NZ_DS362249.1_174571_173729, NZ_DS362249.1_239150_240016

Subsystem: formaldehyde oxidation VII (THF pathway)